Oxidoreduction of electron transfer metabolites in an organism or community that the file does not name
Subsystem of JX_bin_5_pep (JianfengLiu1/Biohydrogen_GEMs_iMeta), a genome-scale metabolic model of an organism or community that the file does not name. It holds 3 reactions and 8 genes.
The model file names no subsystems; reactions are grouped by the subsystem or pathway that their identifiers have in BiGG, VMH, KEGG or MetaCyc, so a group may be only a fragment of its pathway.

1. CO2FO
   Carbon monoxide + Oxidized ferredoxin + H2O → CO2 + Reduced ferredoxin + 2 H+  (cytosol)
   Genes: JX_bin_5_GM001266 or JX_bin_5_GM001267 or JX_bin_5_GM001268 or JX_bin_5_GM001271 or JX_bin_5_GM001320

2. NADH dehydrogenase (ubiquinone-8 & 3.5 protons) (NADH6), EC 1.6.5.3
   4.5 H+ [cytosol] + NADH [cytosol] + Ubiquinone-8 [cytosol] → 3.5 H+ [extracellular space] + NAD+ [cytosol] + Ubiquinol-8 [cytosol]
   Genes: JX_bin_5_GM000260 and JX_bin_5_GM001446 and JX_bin_5_GM001594
   MetaNetX MNXR101873

3. Succinyl-coA reductase (NADPH) (SSCOARy), EC 1.2.1.76
   H+ + NADPH + Succinyl-CoA ⇌ CoA + NADP+ + Succinic semialdehyde  (cytosol)
   Rhea 26450, 26451; KEGG R09280; MetaNetX MNXR104542